AGORA2 Yersinia enterocolitica subsp palearctica 105 5Rr: Reactions with no subsystem
Organism: Yersinia enterocolitica subsp palearctica 105 5Rr
32 reactions and 18 genes.

1. ATP synthase (four protons for one ATP), periplasmatic
   ADP [cytosol] + 4 proton [periplasm] + hydrogenphosphate [cytosol] => ATP [cytosol] + Water [cytosol] + 3 proton [cytosol]

2. cytochrome oxidase bd (ubiquinol-8: 2 protons), periplasmatic
   2 proton [cytosol] + 0.5 O2 [cytosol] + Ubiquinol-8 [cytosol] => Water [cytosol] + 2 proton [periplasm] + Ubiquinone-8 [cytosol]

3. formate dehydrogenase (quinone-8: 2 protons), periplasmatic
   Formate [cytosol] + 3 proton [cytosol] + Ubiquinone-8 [cytosol] => Carbon dioxide [cytosol] + 2 proton [periplasm] + Ubiquinol-8 [cytosol]

4. Fe2 NAD oxidoreductase
   2 Fe2+ + proton + Nicotinamide adenine dinucleotide <=> 2 Fe3+ + Nicotinamide adenine dinucleotide - reduced  (cytosol)
   Genes: YE105_RS07570

5. bio1
   0.0030965 10-Formyltetrahydrofolate + 0.0030965 2-Demethylmenaquinone 8 + 0.0030965 5-Methyltetrahydrofolate + 0.0030965 acyl carrier protein + 0.025011 Peptidoglycan polymer (n subunits) + 0.0030965 Adenosylcobalamin + 0.42793 L-alanine + 0.0030965 S-Adenosyl-L-methionine + 0.2467 L-arginine + 0.20083 L-asparagine + 0.20083 L-aspartate + 40.1102 ATP + 0.0030965 calcium(2+) + 0.0030965 Chloride + 0.010648 cardiolipin (tetraoctadecanoyl, n-C18:0) + 0.010648 cardiolipin (14-methyl-hexadecanoyl, anteiso-C17) + 0.010648 cardiolipin (15-methyl-hexadecanoyl, iso-C17) + 0.0030965 Coenzyme A + 0.0030965 Co2+ + 0.025011 core oligosaccharide lipid A + 0.084104 CTP + 0.0030965 Cu2+ + 0.076147 L-cysteine + 0.016982 dATP + 0.01506 dCTP + 0.01506 dGTP + DNA replication + 0.02504 dTDP-L-rhamnose + 0.016982 dTTP + 0.0030965 Flavin adenine dinucleotide oxidized + 0.0030965 Fe2+ + 0.0030965 Fe3+ + 0.21909 L-glutamine + 0.21909 L-glutamate + 0.50987 Glycine + 0.0030965 Reduced glutathione + 0.13541 GTP + 35.5403 Water + 0.079264 L-histidine + 0.2418 L-isoleucine + 0.0030965 potassium + 0.02504 KDO(2)-lipid IV(A) with laurate + 0.37539 L-leucine + 0.28544 L-lysine + 0.1278 L-methionine + 0.0030965 magnesium + 0.0030965 Mn2+ + 0.0030965 Menaquinone 8 + 0.0030965 Nicotinamide adenine dinucleotide + 0.0030965 Nicotinamide adenine dinucleotide phosphate + 0.010648 phosphatidylethanolamine (dioctadecanoyl, n-C18:0) + 0.010648 Phosphatidylethanolamine (14-methyl-hexadecanoyl, anteiso-C17) + 0.010648 Phosphatidylethanolamine (15-methyl-hexadecanoyl, iso-C17) + 0.010648 Phosphatidylglycerol (dioctadecanoyl, n-C18:0) + 0.010648 Phosphatidylglycerol (14-methyl-hexadecanoyl, anteiso-C17) + 0.010648 Phosphatidylglycerol (15-methyl-hexadecanoyl, iso-C17) + 0.15452 L-phenylalanine + 0.0030965 Protoheme + 0.18435 L-proline + Protein biosynthesis + 0.0030965 Putrescine + 0.0030965 Pyridoxal 5-phosphate + 0.0030965 Ubiquinone-8 + 0.0030965 Riboflavin + RNA transcription + 0.17946 L-serine + 0.0030965 Siroheme + 0.0030965 sulfate + 0.0030965 Spermidine + 0.0030965 5,6,7,8-Tetrahydrofolate + 0.0030965 Thiamine diphosphate + 0.21107 L-threonine + 0.047202 L-tryptophan + 0.12068 L-tyrosine + 0.025011 Undecaprenyl diphosphate + 0.090832 UTP + 0.35223 L-valine + 0.0030965 Zinc => 0.025011 Peptidoglycan polymer (n-1 subunits) + 40 ADP + 0.0030965 apoprotein + Produced biomass + 0.0030965 Cobinamide + 0.0030965 5,6-Dimethylbenzimidazole + 40 proton + 39.9969 hydrogenphosphate + 0.4846 Diphosphate  (cytosol)

6. flavin reductase (NAD), EC 1.5.1.36, 1.5.1.41
   proton + Nicotinamide adenine dinucleotide - reduced + Riboflavin => Nicotinamide adenine dinucleotide + Reduced riboflavin  (cytosol)
   Genes: YE105_RS06345

7. frdo, EC 1.18.1.2
   Reduced ferredoxin + Nicotinamide adenine dinucleotide phosphate => Oxidized ferredoxin + proton + Nicotinamide adenine dinucleotide phosphate - reduced  (cytosol)
   Genes: YE105_RS00510 or WP_005165346.1

8. hydrogenase (ubiquinone-8: 2 protons), periplasmatic
   Hydrogen [cytosol] + 2 proton [cytosol] + Ubiquinone-8 [cytosol] => 2 proton [periplasm] + Ubiquinol-8 [cytosol]

9. NADH dehydrogenase (ubiquinone-8 ), EC 1.6.5.3
   proton + Nicotinamide adenine dinucleotide - reduced + Ubiquinone-8 => Nicotinamide adenine dinucleotide + Ubiquinol-8  (cytosol)
   Genes: WP_013649640.1 or WP_013650036.1 or YE105_RS12990 or WP_005162307.1

10. NADH dehydrogenase (ubiquinone-8 & 3.5 protons), periplasmatic
   4.5 proton [cytosol] + Nicotinamide adenine dinucleotide - reduced [cytosol] + Ubiquinone-8 [cytosol] => 3.5 proton [periplasm] + Nicotinamide adenine dinucleotide [cytosol] + Ubiquinol-8 [cytosol]

11. Respiratory nitrate reductase, periplasmic (Ubiquinol), periplasmatic
   Nitrate [periplasm] + Ubiquinol-8 [cytosol] => Water [periplasm] + Nitrite [periplasm] + Ubiquinone-8 [cytosol]

12. Ammonia-forming cytochrome c nitrite reductase, periplasmic (Menaquinol), periplasmatic
   2 proton [periplasm] + 3 Menaquinol 8 [cytosol] + Nitrite [periplasm] => 2 Water [periplasm] + 3 Menaquinone 8 [cytosol] + Ammonium [periplasm]

13. Hydrogenase (menaquinone8: 2 protons), periplasmatic
   Hydrogen [cytosol] + 2 proton [cytosol] + Menaquinone 8 [cytosol] => 2 proton [periplasm] + Menaquinol 8 [cytosol]

14. Cytochrome oxidase, proton pump (Menaquinol), periplasmatic
   4 proton [cytosol] + Menaquinol 8 [cytosol] + 0.5 O2 [cytosol] => Water [cytosol] + 4 proton [periplasm] + Menaquinone 8 [cytosol]

15. NADH dehydrogenase (menaquinone-8 & 0 protons), EC 1.6.5.3
   proton + Menaquinone 8 + Nicotinamide adenine dinucleotide - reduced => Menaquinol 8 + Nicotinamide adenine dinucleotide  (cytosol)
   Genes: WP_005162307.1 or YE105_RS12990 or WP_013649640.1 or WP_013650036.1

16. cytochrome oxidase bd (menaquinol-8: 2 protons), periplasmatic
   2 proton [cytosol] + Menaquinol 8 [cytosol] + 0.5 O2 [cytosol] => Water [cytosol] + 2 proton [periplasm] + Menaquinone 8 [cytosol]

17. Dimethyl sulfoxide reductase (Menaquinol 8), EC 1.8.5.3
   Dimethyl sulfoxide + Menaquinol 8 => Dimethyl sulfide + Water + Menaquinone 8  (cytosol)
   Genes: YE105_RS03645 and YE105_RS03635 and YE105_RS03640

18. Dimethyl sulfoxide reductase (Menaquinol), periplasmatic
   Dimethyl sulfoxide [periplasm] + Menaquinol 8 [cytosol] => Dimethyl sulfide [periplasm] + Water [periplasm] + Menaquinone 8 [cytosol]

19. Respiratory nitrate reductase, periplasmic (Menaquinol), periplasmatic
   Menaquinol 8 [cytosol] + Nitrate [periplasm] => Water [periplasm] + Menaquinone 8 [cytosol] + Nitrite [periplasm]

20. Ammonia-forming cytochrome c nitrite reductase, periplasmic (Ubiquinol), periplasmatic
   2 proton [periplasm] + Nitrite [periplasm] + 3 Ubiquinol-8 [cytosol] => 2 Water [periplasm] + Ammonium [periplasm] + 3 Ubiquinone-8 [cytosol]

21. Trimethylamine N-oxide reductase (menaquinol 8), EC 1.6.6.9
   proton + Menaquinol 8 + Trimethylamine N-oxide => Water + Menaquinone 8 + trimethylamine  (cytosol)
   Genes: YE105_RS03640 and YE105_RS03635 and YE105_RS03645

22. Trimethylamine N-oxide reductase menaquinol 8 (extracellular) irreversible, periplasmatic
   proton [periplasm] + Menaquinol 8 [cytosol] + Trimethylamine N-oxide [periplasm] => Water [periplasm] + Menaquinone 8 [cytosol] + trimethylamine [periplasm]

23. Trimethylamine N-oxide reductase demethylmenaquinol 8 (extracellular), periplasmatic
   2-Demethylmenaquinol 8 [cytosol] + proton [periplasm] + Trimethylamine N-oxide [periplasm] <=> 2-Demethylmenaquinone 8 [cytosol] + Water [periplasm] + trimethylamine [periplasm]

24. Hydrogenase (Demethylmenaquinone-8: 2 protons), EC 1.12.99.6
   2-Demethylmenaquinone 8 + Hydrogen => 2-Demethylmenaquinol 8  (cytosol)
   Genes: YE105_RS17155 and YE105_RS17140

25. Dimethyl sulfoxide reductase (Demethylmenaquinol 8), EC 1.8.5.3
   2-Demethylmenaquinol 8 + Dimethyl sulfoxide => 2-Demethylmenaquinone 8 + Dimethyl sulfide + Water  (cytosol)
   Genes: YE105_RS03635 and YE105_RS03640 and YE105_RS03645

26. NADH dehydrogenase (demethylmenaquinone-8 & 0 protons), EC 1.6.5.3
   2-Demethylmenaquinone 8 + proton + Nicotinamide adenine dinucleotide - reduced => 2-Demethylmenaquinol 8 + Nicotinamide adenine dinucleotide  (cytosol)
   Genes: WP_005162307.1 or YE105_RS12990 or WP_013650036.1 or WP_013649640.1

27. Dimethyl sulfoxide reductase (2-demethylmenaquinone), periplasmatic
   2-Demethylmenaquinol 8 [cytosol] + Dimethyl sulfoxide [periplasm] => 2-Demethylmenaquinone 8 [cytosol] + Dimethyl sulfide [periplasm] + Water [periplasm]

28. Trimethylamine N-oxide reductase (demethylmenaquinol 8), EC 1.6.6.9
   2-Demethylmenaquinol 8 + proton + Trimethylamine N-oxide => 2-Demethylmenaquinone 8 + Water + trimethylamine  (cytosol)
   Genes: YE105_RS03640 and YE105_RS03635 and YE105_RS03645

29. Cytochrome c nitrite reductase, EC 1.7.2.2
   6 Ferricytochrome c + 2 Water + Ammonium <=> 6 Ferrocytochrome C + 8 proton + Nitrite  (cytosol)
   Genes: YE105_RS21765 or YE105_RS13340

30. nitrite Reductase (NADH), EC 1.7.1.15
   5 proton + 3 Nicotinamide adenine dinucleotide - reduced + Nitrite => 2 Water + 3 Nicotinamide adenine dinucleotide + Ammonium  (cytosol)
   Genes: 994476.3.4001_50.peg or 994476.3.4002_51.peg

31. Nitrite reductase (NADP), EC 1.7.1.4
   5 proton + 3 Nicotinamide adenine dinucleotide phosphate - reduced + Nitrite => 2 Water + 3 Nicotinamide adenine dinucleotide phosphate + Ammonium  (cytosol)
   Genes: 994476.3.4001_50.peg or 994476.3.4002_51.peg

32. sn-glycerol 3-phosphate:quinone oxidoreductase
   Glycerol 3-phosphate + Chinone <=> Dihydroxyacetone phosphate + Hydroquinone  (cytosol)
   Genes: WP_013650569.1

Genes: YE105_RS03645, YE105_RS03635, YE105_RS03640, YE105_RS07570, YE105_RS06345, YE105_RS00510, WP_005165346.1, YE105_RS17155, YE105_RS17140, WP_005162307.1, YE105_RS12990, WP_013649640.1, WP_013650036.1, 994476.3.4001_50.peg, 994476.3.4002_51.peg, YE105_RS21765, YE105_RS13340, WP_013650569.1